EMBL GEMs Atopobium vaginae DSM 15829: Transport, Outer Membrane Porin
Organism: Atopobium vaginae DSM 15829
22 reactions.
The model file names no subsystems; reactions are grouped by the subsystem or pathway that their identifiers have in BiGG, VMH, KEGG or MetaCyc, so a group may be only a fragment of its pathway.

1. LalaDgluMdap (tripeptide) transport via diffusion (extracellular to periplasm)
   L-alanine-D-glutamate-meso-2,6-diaminoheptanedioate [extracellular space] <=> L-alanine-D-glutamate-meso-2,6-diaminoheptanedioate [periplasm]

2. LalaDgluMdapDala (pentapeptide) transport via diffusion (extracellular to periplasm)
   L-alanine-D-glutamate-meso-2,6-diaminoheptanedioate-D-alanine [extracellular space] <=> L-alanine-D-glutamate-meso-2,6-diaminoheptanedioate-D-alanine [periplasm]

3. N-Acetyl-D-glucosamine transport via diffusion (extracellular to periplasm)
   N-Acetyl-D-glucosamine [extracellular space] <=> N-Acetyl-D-glucosamine [periplasm]

4. Adenine transport via diffusion (extracellular to periplasm)
   Adenine [extracellular space] <=> Adenine [periplasm]

5. GlcNAc-anhMurNAc transport via diffusion (extracellular to periplasm)
   N-Acetyl-D-glucosamine(anhydrous)N-Acetylmuramic acid [extracellular space] <=> N-Acetyl-D-glucosamine(anhydrous)N-Acetylmuramic acid [periplasm]

6. L-ascorbate transport via diffusion (extracellular to periplasm)
   L-Ascorbate [extracellular space] <=> L-Ascorbate [periplasm]

7. Calcium (Ca+2) transport via diffusion (extracellular to periplasm), EC 3.6.3.8
   Calcium [extracellular space] <=> Calcium [periplasm]

8. Cadmium (Cd+2) transport via diffusion (extracellular to periplasm)
   Cadmium [extracellular space] <=> Cadmium [periplasm]

9. L-Cysteinylglycine transport via diffusion (extracellular to periplasm)
   Cys-Gly [extracellular space] <=> Cys-Gly [periplasm]

10. Chloride (Cl-1) transport via diffusion (extracellular to periplasm)
   Chloride [extracellular space] <=> Chloride [periplasm]

11. L-cysteine transport via diffusion (extracellular to periplasm)
   L-Cysteine [extracellular space] <=> L-Cysteine [periplasm]

12. Deoxyribose transport via diffusion extracellular to periplasm
   Deoxyribose [extracellular space] <=> Deoxyribose [periplasm]

13. D-fructose transport via diffusion (extracellular to periplasm)
   D-Fructose [extracellular space] <=> D-Fructose [periplasm]

14. Glycerophoglycerol transport via diffusion (extracellular to periplasm)
   Glycerophosphoglycerol [extracellular space] <=> Glycerophosphoglycerol [periplasm]

15. Glucose transport via diffusion (extracellular to periplasm)
   D-Glucose [extracellular space] <=> D-Glucose [periplasm]

16. H2O transport via diffusion (extracellular to periplasm)
   H2O [extracellular space] <=> H2O [periplasm]
   Genes: none (spontaneous)

17. Melibiose transport via diffusion (extracellular to periplasm)
   Melibiose [extracellular space] <=> Melibiose [periplasm]

18. Ammonia transport via diffusion (extracellular to periplasm)
   Ammonium [extracellular space] <=> Ammonium [periplasm]
   Genes: none (spontaneous)

19. Pyridoxamine transport via diffusion (extracellular)
   Pyridoxamine [extracellular space] <=> Pyridoxamine [periplasm]

20. L-serine transport via diffusion (extracellular to periplasm)
   L-Serine [extracellular space] <=> L-Serine [periplasm]

21. Sucrose transport transport via diffusion (extracellular to periplasm)
   Sucrose [extracellular space] <=> Sucrose [periplasm]

22. Sucrose transport via permease
   Sucrose [periplasm] => Sucrose [cytosol]